Cardiolipin Biosynthesis CL(22:5(4Z,7Z,10Z,13Z,16Z)/22:6(4Z,7Z,10Z,13Z,16Z,19Z)/22:6(4Z,7Z,10Z,13Z,16Z,19Z)/18:0) (SMP0080228, PW081244)

Organism: Bos taurus
Category: Metabolic

Description:
Cardiolipin (CL) is an important component of the inner mitochondrial membrane where it constitutes about 20% of the total lipid composition. It is essential for the optimal function of numerous enzymes that are involved in mitochondrial energy metabolism. (Wikipedia) Cardiolipin biosynthesis occurs mainly in the mitochondria, but there also exists an alternative synthesis route for CDP-diacylglycerol that takes place in the endoplasmic reticulum. This second route may supplement this pathway. All membrane-localized enzymes are coloured dark green in the image. First, dihydroxyacetone phosphate (or glycerone phosphate) from glycolysis is used by the cytosolic enzyme glycerol-3-phosphate dehydrogenase [NAD(+)] to synthesize sn-glycerol 3-phosphate. Second, the mitochondrial outer membrane enzyme glycerol-3-phosphate acyltransferase esterifies an acyl-group to the sn-1 position of sn-glycerol 3-phosphate to form 1-acyl-sn-glycerol 3-phosphate (lysophosphatidic acid or LPA). Third, the enzyme 1-acyl-sn-glycerol-3-phosphate acyltransferase converts LPA into phosphatidic acid (PA or 1,2-diacyl-sn-glycerol 3-phosphate) by esterifying an acyl-group to the sn-2 position of the glycerol backbone. PA is then transferred to the inner mitochondrial membrane to continue cardiolipin synthesis. Fourth, magnesium-dependent phosphatidate cytidylyltransferase catalyzes the conversion of PA into CDP-diacylglycerol. Fifth, CDP-diacylglycerol--glycerol-3-phosphate 3-phosphatidyltransferase synthesizes phosphatidylglycerophosphate (PGP). Sixth, phosphatidylglycerophosphatase and protein-tyrosine phosphatase dephosphorylates PGP to form phosphatidylglycerol (PG). Last, cardiolipin synthase catalyzes the synthesis of cardiolipin by transferring a phosphatidyl group from a second CDP-diacylglycerol to PG. It requires a divalent metal cation cofactor.

Reactions and transport:
1. NADH + Dihydroxyacetone phosphate + Hydrogen Ion => NAD + Glycerol 3-phosphate; catalyst: Glycerol-3-phosphate dehydrogenase [NAD(+)], cytoplasmic (GPD1)
2. Osbondoyl-CoA + Glycerol 3-phosphate => Coenzyme A + LPA(22:5(4Z,7Z,10Z,13Z,16Z)/0:0); catalyst: Dihydroxyacetone phosphate acyltransferase (GNPAT)
3. Docosahexaenoyl-CoA + LPA(22:5(4Z,7Z,10Z,13Z,16Z)/0:0) => Coenzyme A + PA(22:5(4Z,7Z,10Z,13Z,16Z)/22:6(4Z,7Z,10Z,13Z,16Z,19Z)); catalyst: 1-acyl-sn-glycerol-3-phosphate acyltransferase delta (AGPAT4)
4. Transport: PA(22:5(4Z,7Z,10Z,13Z,16Z)/22:6(4Z,7Z,10Z,13Z,16Z,19Z)) [Mitochondrial Outer Membrane] => PA(22:5(4Z,7Z,10Z,13Z,16Z)/22:6(4Z,7Z,10Z,13Z,16Z,19Z)) [Mitochondrial Inner Membrane]
5. Cytidine triphosphate + PA(22:5(4Z,7Z,10Z,13Z,16Z)/22:6(4Z,7Z,10Z,13Z,16Z,19Z)) => Pyrophosphate + CDP-DG(22:5(4Z,7Z,10Z,13Z,16Z)/22:6(4Z,7Z,10Z,13Z,16Z,19Z)); catalyst: Phosphatidate cytidylyltransferase 2 (CDS2); EC 2.7.7.41
6. CDP-DG(22:5(4Z,7Z,10Z,13Z,16Z)/22:6(4Z,7Z,10Z,13Z,16Z,19Z)) + Glycerol 3-phosphate => Cytidine monophosphate + PGP(22:5(4Z,7Z,10Z,13Z,16Z)/22:6(4Z,7Z,10Z,13Z,16Z,19Z)); catalyst: CDP-diacylglycerol--glycerol-3-phosphate 3-phosphatidyltransferase, mitochondrial (PGS1); EC 2.7.8.5
7. Water + PGP(22:5(4Z,7Z,10Z,13Z,16Z)/22:6(4Z,7Z,10Z,13Z,16Z,19Z)) => PG(22:5(4Z,7Z,10Z,13Z,16Z)/22:6(4Z,7Z,10Z,13Z,16Z,19Z)) + Phosphate; catalyst: Protein tyrosine phosphatase, mitochondrial 1 (PTPMT1)
8. PG(22:5(4Z,7Z,10Z,13Z,16Z)/22:6(4Z,7Z,10Z,13Z,16Z,19Z)) + CDP-DG(22:6(4Z,7Z,10Z,13Z,16Z,19Z)/18:0) => Cytidine monophosphate + CL(22:5(4Z,7Z,10Z,13Z,16Z)/22:6(4Z,7Z,10Z,13Z,16Z,19Z)/22:6(4Z,7Z,10Z,13Z,16Z,19Z)/18:0); catalyst: CRLS1 protein (CRLS1)

Linked pathways:
Glycolysis via Dihydroxyacetone phosphate

Proteins:
Glycerol-3-phosphate dehydrogenase [NAD(+)], cytoplasmic (GPD1, Q5EA88); Phosphatidate cytidylyltransferase 2 (CDS2, A0JNC1); Dihydroxyacetone phosphate acyltransferase (GNPAT, A4IF87); CDP-diacylglycerol--glycerol-3-phosphate 3-phosphatidyltransferase, mitochondrial (PGS1, Q2KJ28); CRLS1 protein (CRLS1, A5PJS7); Protein tyrosine phosphatase, mitochondrial 1 (PTPMT1, Q2NKZ7); 1-acyl-sn-glycerol-3-phosphate acyltransferase delta (AGPAT4, Q5E9R2)

Metabolites:
CDP-DG(22:5(4Z,7Z,10Z,13Z,16Z)/22:6(4Z,7Z,10Z,13Z,16Z,19Z)); CDP-DG(22:6(4Z,7Z,10Z,13Z,16Z,19Z)/18:0); CL(22:5(4Z,7Z,10Z,13Z,16Z)/22:6(4Z,7Z,10Z,13Z,16Z,19Z)/22:6(4Z,7Z,10Z,13Z,16Z,19Z)/18:0); Coenzyme A; Cytidine monophosphate; Cytidine triphosphate; Dihydroxyacetone phosphate; Docosahexaenoyl-CoA; Glycerol 3-phosphate; Hydrogen Ion; LPA(22:5(4Z,7Z,10Z,13Z,16Z)/0:0); NAD; NADH; Osbondoyl-CoA; PA(22:5(4Z,7Z,10Z,13Z,16Z)/22:6(4Z,7Z,10Z,13Z,16Z,19Z)); PG(22:5(4Z,7Z,10Z,13Z,16Z)/22:6(4Z,7Z,10Z,13Z,16Z,19Z)); PGP(22:5(4Z,7Z,10Z,13Z,16Z)/22:6(4Z,7Z,10Z,13Z,16Z,19Z)); Phosphate; Pyrophosphate; Water